itaconate biosynthesis I in Physcomitrium patens
Subsystem of Physcomitrella_patens_SEED_model (dengxiao01/model_contorl), a genome-scale metabolic model of Physcomitrium patens. It holds 3 reactions.
The model file names no subsystems; reactions are grouped by the subsystem or pathway that their identifiers have in BiGG, VMH, KEGG or MetaCyc, so a group may be only a fragment of its pathway.

1. CisAconEquiv
   cis-Aconitate [stroma_0] ⇌ cis-Aconitate [cytosol_0]
   Genes: unknown gene

2. CisAconEquiv
   cis-Aconitate [mitochondria_0] ⇌ cis-Aconitate [cytosol_0]
   Genes: unknown gene

3. CisAconEquiv
   cis-Aconitate [peroxisome_0] ⇌ cis-Aconitate [cytosol_0]
   Genes: unknown gene